A KEGG organism pathway
Organism: Listeria monocytogenes SLCC2540 (serotype 3b) (Prokaryotes > Bacteria > Bacilli > Listeria)
Genes are placed on KEGG's reference pathway by orthology. The organism may not use every step.

Genes
- ddlA (LMOSLCC2540_0852): D-alanine-D-alanine ligase [K01921; EC 6.3.2.4]
- alr (LMOSLCC2540_0884): alanine racemase [K01775; EC 5.1.1.1]
- murF (LMOSLCC2540_0853): UDP-N-acetylmuramoyl-tripeptide-D-alanyl-D-alanine ligase [K01929; EC 6.3.2.10]
- mraY (LMOSLCC2540_2130): phospho-N-acetylmuramoyl-pentapeptide-transferase [K01000; EC 2.7.8.13]
- murG (LMOSLCC2540_2128): UDP-N-acetylglucosamine-N-acetylmuramyl-(pentapeptide) pyrophosphoryl-undecaprenol N-acetylglucosamine transferase [K02563; EC 2.4.1.227]
- LMOSLCC2540_1937: D-alanyl-D-alanine carboxypeptidase [K07260; EC 3.4.17.14]

This pathway is Vancomycin resistance - Listeria monocytogenes SLCC2540 (serotype 3b).
KEGG pathway lmot01502
Class: Human Diseases > Drug resistance: antimicrobial
